EMBL GEMs Prevotella brevis ATCC 19188: Alanine and Aspartate Metabolism
Organism: Prevotella brevis ATCC 19188
9 reactions and 12 genes.
The model file names no subsystems; reactions are grouped by the subsystem or pathway that their identifiers have in BiGG, VMH, KEGG or MetaCyc, so a group may be only a fragment of its pathway.

- L-Alanine ⇌ D-Alanine in the cytosol. Alanine racemase (EC 5.1.1.1), encoded by WP_027454507.1.
- 2-Oxoglutarate + L-Alanine ⇌ L-Glutamate + Pyruvate in the cytosol. L-alanine transaminase (EC 2.6.1.2), encoded by WP_027449416.1 or WP_081778502.1.
- 2-Oxoglutarate + L-Aspartate ⇌ L-Glutamate + Oxaloacetate in the cytosol. Aspartate transaminase (EC 2.6.1.1), encoded by WP_027449416.1 or WP_027454584.1 or WP_027454654.1 or WP_027454746.1 or WP_027454975.1 or WP_081778502.1.
- L-Alanine + Oxaloacetate ⇌ L-Aspartate + Pyruvate in the cytosol. E L-alanine-alpha-keto acid aminotransferase (EC 2.6.1.12), encoded by WP_027454656.1.
- L-Aspartate + ATP + L-Glutamine + H2O → AMP + L-Asparagine + L-Glutamate + H+ + Diphosphate in the cytosol. Asparagine synthase (glutamine-hydrolysing) (EC 6.3.5.4), encoded by WP_027454409.1.
- L-Asparagine + H2O → L-Aspartate + Ammonium in the cytosol. L-asparaginase (EC 3.5.1.38), encoded by WP_027455394.1.
- L-Aspartate + ATP + Ammonium → AMP + L-Asparagine + H+ + Diphosphate in the cytosol. Asparagine synthetase (EC 6.3.1.1), encoded by WP_027455801.1.
- L-Aspartate → Fumarate + Ammonium in the cytosol. L-aspartase (EC 4.3.1.1), encoded by WP_027450586.1.
- L-Asparagine + H2O → L-Aspartate + Ammonium in the periplasm. L-asparaginase (EC 3.5.1.38), encoded by WP_027455394.1.

Genes: WP_027454507.1, WP_027449416.1, WP_081778502.1, WP_027455394.1, WP_027454409.1, WP_027455801.1, WP_027450586.1, WP_027454584.1, WP_027454654.1, WP_027454746.1, WP_027454975.1, WP_027454656.1